Gut microbiome atlas model msp_0455: Reactions with no subsystem (part 1 of 3)
Organism: Candidatus Gastranaerophilales sp1 (metagenomic species pangenome msp_0455)
454 reactions.

- Cyclobutadipyrimidine <=> 2 H+ + 2 Pyrimidine 5'-deoxynucleotide in the cytosol. Cyclobutadipyrimidine (in DNA) pyrimidine-lyase (EC 4.1.99.3), no gene assigned.
- NADH + H+ + CoA-disulfide => NAD + 2 CoA in the cytosol. CoA:NAD+ oxidoreductase (EC 1.8.1.14), no gene assigned.
- Phosphate + PPi => H2O + Triphosphate in the cytosol. Triphosphate phosphohydrolase (EC 3.6.1.25, 3.6.1.1), no gene assigned.
- AMP + H+ + Triphosphate <=> ADP + PPi in the cytosol. adenylate kinase (Inorganic triphosphate) (EC 2.7.4.3), no gene assigned.
- H2O + Acetamide => NH3 + Acetate in the cytosol. Acetamide amidohydrolase (EC 3.5.1.4), no gene assigned.
- Acetate + Acyl-CoA <=> Acetyl-CoA + Alkanate in the cytosol. Acyl-CoA:acetate CoA-transferase (EC 2.8.3.8), no gene assigned.
- Acetyl-CoA + Maltose => CoA + Acetyl-maltose in the cytosol. Acetyl-CoA:maltose O-acetyltransferase (EC 2.3.1.79), no gene assigned.
- Acetyl-CoA + Bekanamycin => CoA + H+ + N6'-Acetylkanamycin-B in the cytosol. Acetyl-CoA:kanamycin-B N6'-acetyltransferase (EC 2.3.1.82), no gene assigned.
- CoA + 2-Oxoglutarate + H+ + dTDP-4-acetamido-4,6-dideoxy-D-glucose <=> Acetyl-CoA + L-Glutamate + dTDP-4-oxo-6-deoxy-D-glucose in the cytosol. dTDP-4-acetamido-4,6-dideoxy-D-glucose:2-oxoglutarate (EC 2.6.1.33), no gene assigned.
- Acetyl-CoA + Chloramphenicol => CoA + Chloramphenicol 3-acetate in the cytosol. Acetyl-CoA:chloramphenicol O3-acetyltransferase (EC 2.3.1.28), no gene assigned.
- Acetyl-CoA + beta-D-Galactoside => CoA + 6-Acetyl-beta-D-galactoside in the cytosol. Acyl-CoA:beta-D-galactoside 6-acetyltransferase (EC 2.3.1.18), no gene assigned.
- Acetyl-CoA + Carboxybiotin-carboxyl-carrier protein => Malonyl-CoA + Holo-[carboxylase] in the cytosol. Acetyl-CoA:carbon-dioxide ligase (ADP-forming) (EC 6.4.1.2), no gene assigned.
- 54.613 H2O + 59.98 ATP + 0.001787 NAD + 4.5e-05 NADH + 0.000335 NADPH + 0.000112 NADP + 0.000168 CoA + 0.01128 NH3 + 0.000223 FAD + 0.000223 Pyridoxal phosphate + 0.000223 S-Adenosyl-L-methionine + 0.000279 Acetyl-CoA + 0.2557 L-Glutamate + 0.000223 Heme + 0.003008 Mn2+ + 0.5953 Glycine + 0.003008 Zn2+ + 0.4991 L-Alanine + 0.2091 GTP + 0.3334 L-Lysine + 0.2342 L-Aspartate + 0.000223 GSH + 0.00376 Sulfate + 0.2874 L-Arginine + 0.1298 CTP + 0.2557 L-Glutamine + 0.2097 L-Serine + 0.000223 TPP + 0.003008 Cu2+ + 0.1493 L-Methionine + 0.1401 UTP + 0.004512 Ca2+ + 0.05523 L-Tryptophan + 0.18 L-Phenylalanine + 0.134 L-Tyrosine + 3.1e-05 Malonyl-CoA + 9.8e-05 Succinyl-CoA + 0.08899 L-Cysteine + 0.000223 Tetrahydrofolate + 0.004512 Cl- + 0.4378 L-Leucine + 0.02481 dATP + 0.03327 Putrescine + 0.0921 L-Histidine + 0.000223 5-10-Methylenetetrahydrofolate + 0.2148 L-Proline + 0.2342 L-Asparagine + 0.003008 Co2+ + 0.4119 L-Valine + 0.2465 L-Threonine + 0.000223 10-Formyltetrahydrofolate + 0.000223 Chorismate + 0.000223 Riboflavin + 0.02561 dGTP + 0.007519 Mg + 0.006744 Spermidine + 0.2823 L-Isoleucine + 0.000223 5-Methyltetrahydrofolate + 0.02561 dCTP + 0.02481 TTP + 0.000223 Siroheme + 5.5e-05 Bactoprenyl diphosphate + 0.006767 Fe2+ + 0.006767 fe3 + 0.001345 two linked disacharide tripeptide murein units (uncrosslinked, middle of chain) + 0.000605 two disacharide linked murein units, tripeptide crosslinked tetrapeptide (A2pm->D-ala) (middle of chain) + 0.005381 two linked disacharide tetrapeptide murein units (uncrosslinked, middle of chain) + 0.005448 two disacharide linked murein units, tetrapeptide corsslinked tetrapeptide (A2pm->D-ala) (middle of chain) + 0.000673 three disacharide linked murein units (tetrapeptide crosslinked tetrapeptide (A2pm->D-ala) & tetrapeptide corsslinked tetrapeptide (A2pm->D-ala)) (middle of chain) => 59.81 ADP + 58.8062 Phosphate + 0.7498 PPi + 59.81 H+ + Biomass in the cytosol. Biomass_Bacteria, no gene assigned.
- ATP + H2CO3 + Holo-[carboxylase] <=> ADP + Phosphate + H+ + Carboxybiotin-carboxyl-carrier protein in the cytosol. biotin-carboxyl-carrier-protein:carbon-dioxide ligase (ADP-forming) (EC 6.3.4.14), no gene assigned.
- Acetyl-CoA + D-Glucose => CoA + 6-Acetyl-D-glucose in the cytosol. D-glucose O-acetyltransferase (EC 2.3.1.79), no gene assigned.
- Acetyl-CoA + Hexanoate <=> Acetate + Hexanoyl-CoA in the cytosol. Acetyl-CoA:hexanoate-CoA transferase (EC 2.8.3.8), no gene assigned.
- Acetyl-CoA + Spermidine => CoA + H+ + N8-Acetylspermidine in the cytosol. Spermidine acetyltransferase (N8) (EC 2.3.1.57), no gene assigned.
- 2 Acetyl-CoA + Spermine => 2 CoA + 2 H+ + N1,N12-Diacetylspermine in the cytosol. Spermidine acetyltransferase (spermine) (EC 2.3.1.57), no gene assigned.
- ATP + L-Glutamate + 10-Formyltetrahydrofolate => ADP + Phosphate + H+ + 10-Formyl-THF-L-glutamate in the cytosol. 10-Formyltetrahydrofolate:L-glutamate ligase (ADP-forming) (EC 6.3.2.12, 6.3.2.17), no gene assigned.
- ATP + L-Glutamate + 10-Formyl-THF-L-glutamate => ADP + Phosphate + H+ + 10-Formyl-THF-polyglutamate in the cytosol. 10-Formyltetrahydrofolyl L-glutamate:L-glutamate gamma-ligase (EC 6.3.2.17), no gene assigned.
- 2-Oxoglutarate + 4-Hydroxy-L-glutamate <=> L-Glutamate + 4-Hydroxy-2-oxoglutarate in the cytosol. 4-Hydroxy-L-glutamate:2-oxoglutarate aminotransferase (EC 2.6.1.23, 2.6.1.1), no gene assigned.
- 2-Oxoglutarate + D-Lysine <=> L-Glutamate + 2-Oxo-6-aminocaproate in the cytosol. D-Lysine:2-oxoglutarate aminotransferase (EC 2.6.1.21), no gene assigned.
- dTDP-4-oxo-6-deoxy-D-glucose <=> dTDP-3-oxo-6-deoxy-D-glucose in the cytosol. rxn04286, no gene assigned.
- ATP + D-Fructose => ADP + D-fructose-6-phosphate in the cytosol. ATP:D-fructose 6-phosphotransferase (EC 2.7.1.1, 2.7.1.4), no gene assigned.
- PPi + D-fructose-6-phosphate => Phosphate + H+ + D-fructose-1,6-bisphosphate in the cytosol. Pyrophosphate:D-fructose-6-phosphate 1-phosphotransferase (EC 2.7.1.90), no gene assigned.
- CTP + D-fructose-6-phosphate => CDP + D-fructose-1,6-bisphosphate in the cytosol. CTP:D-fructose-6-phosphate 1-phosphotransferase (EC 2.7.1.11), no gene assigned.
- Phosphoenolpyruvate + CDP => Pyruvate + CTP in the cytosol. CTP:pyruvate O2-phosphotransferase (EC 2.7.1.40), no gene assigned.
- H2O + Cystathionine <=> NH3 + Pyruvate + Homocysteine in the cytosol. Cystathionine L-homocysteine-lyase (deaminating) (EC 4.4.1.8), no gene assigned.
- TPP + ALCTT <=> Pyruvate + 2-Hydroxyethyl-ThPP in the cytosol. 2-Acetolactate pyruvate-lyase (carboxylating) (EC 2.2.1.6), no gene assigned.
- CoA + Pyruvate + Oxidizedferredoxin => CO2 + Acetyl-CoA + H+ + Reducedferredoxin in the cytosol. rxn05938 (EC 1.2.7.1), no gene assigned.
- NADP + H+ + Reducedferredoxin <=> NADPH + Oxidizedferredoxin in the cytosol. Ferredoxin:NADP+ oxidoreductase (EC 1.18.1.2), no gene assigned.
- 2 Oxidizedferredoxin + H2 => 2 H+ + 2 Reducedferredoxin in the cytosol. Reduced ferredoxin:H+ oxidoreductase (EC 1.12.7.2), no gene assigned.
- CO2 + H+ + Succinyl-CoA + Reducedferredoxin <=> CoA + 2-Oxoglutarate + Oxidizedferredoxin in the cytosol. 2-oxoglutarate synthase (rev) (EC 1.2.7.3), no gene assigned.
- NADH + 2-Oxoglutarate + H+ => NAD + 2-Hydroxyglutarate in the cytosol. rxn11732 (EC 1.1.1.95), no gene assigned.
- CoA + 2-Oxobutyrate + Oxidizedferredoxin <=> CO2 + H+ + Propionyl-CoA + Reducedferredoxin in the cytosol. 2-oxobutanoate:ferredoxin 2-oxidoreductase (CoA-propionylating) (EC 1.2.7.1, 1.2.7.2), no gene assigned.
- CO2 + H+ + S-2-(Indol-3-yl)acetyl-CoA + Reducedferredoxin => CoA + Indolepyruvate + Oxidizedferredoxin in the cytosol. 3-(indol-3-yl)pyruvate:ferredoxin oxidoreductase (EC 1.2.7.8), no gene assigned.
- CoA + Pyruvate + FMN + H+ => CO2 + Acetyl-CoA + FMNH2 in the cytosol. PDH2 (EC 1.2.7.1), no gene assigned.
- 5-10-Methylenetetrahydrofolate + dUMP + FMNH2 <=> FMN + Tetrahydrofolate + dTMP in the cytosol. TMDSf (EC 2.1.1.45), no gene assigned.
- Tetrahydrofolate + S-aminomethyldihydrolipoamide <=> NH3 + 5-10-Methylenetetrahydrofolate + Dihydrolipoamide in the cytosol. glycine-cleavage system (lipoamide) irreversible, mitochondrial (EC 2.1.2.10), no gene assigned.
- 5-10-Methylenetetrahydrofolate + FADH2 <=> FAD + 5-Methyltetrahydrofolate in the cytosol. 5-Methyltetrahyfrofolate:(acceptor) oxidoreductase (EC 1.5.1.20, 1.7.99.5), no gene assigned.
- 5-10-Methylenetetrahydrofolate + FADH2 + tRNA UpsiC => FAD + Tetrahydrofolate + tRNA TpsiC in the cytosol. 5,10-Methylenetetrahydrofolate:tRNA-UpsiC (EC 2.1.1.74), no gene assigned.
- NAD + Dihydrolipoamide <=> NADH + H+ + Lipoamide in the cytosol. Dihydrolipoamide:NAD+ oxidoreductase (EC 1.8.1.4), no gene assigned.
- Glycine + H+ + Lipoamide <=> CO2 + S-aminomethyldihydrolipoamide in the cytosol. glycine-cleavage complex (lipoamide), mitochondrial (EC 1.4.4.2), no gene assigned.
- Pyruvate + dCTP <=> Phosphoenolpyruvate + dCDP in the cytosol. rxn90004 (EC 2.7.1.40), no gene assigned.
- UDP + Phosphoenolpyruvate => Pyruvate + UTP in the cytosol. UTP:pyruvate O2-phosphotransferase (EC 2.7.1.40), no gene assigned.
- Pyruvate + TTP <=> Phosphoenolpyruvate + dTDP in the cytosol. rxn90005 (EC 2.7.1.40), no gene assigned.
- Phosphoenolpyruvate + IDP => Pyruvate + ITP in the cytosol. ITP:pyruvate O2-phosphotransferase (EC 2.7.1.40), no gene assigned.
- ITP + D-fructose-6-phosphate => IDP + D-fructose-1,6-bisphosphate in the cytosol. ITP:D-fructose-6-phosphate 1-phosphotransferase (EC 2.7.1.11), no gene assigned.
- AMP + ITP <=> ADP + IDP in the cytosol. adentylate kinase (ITP) (EC 2.7.4.3), no gene assigned.
- ITP + Sedoheptulose7-phosphate => IDP + Sedoheptulose 1,7-bisphosphate in the cytosol. ITP:Sedoheptulose 7-phosphate 1-phosphotransferase (EC 2.7.1.11), no gene assigned.
- H2O + Phosphoenolpyruvate + N-Acyl-D-mannosamine 6-phosphate => Phosphate + H+ + N-Acylneuraminate 9-phosphate in the cytosol. N-Acylneuraminate 9-phosphate pyruvate-lyase (EC 2.5.1.57), no gene assigned.
- UTP + D-fructose-6-phosphate => UDP + D-fructose-1,6-bisphosphate in the cytosol. UTP:D-fructose-6-phosphate 1-phosphotransferase (EC 2.7.1.11), no gene assigned.
- UTP + Sedoheptulose7-phosphate => UDP + Sedoheptulose 1,7-bisphosphate in the cytosol. UTP:Sedoheptulose 7-phosphate 1-phosphotransferase (EC 2.7.1.11), no gene assigned.
- UTP + N-Acetyl-D-glucosamine1-phosphate <=> PPi + UDP-N-acetyl-D-galactosamine in the cytosol. UDP-N-acetylglucosamine diphosphorylase (EC 2.7.7.23), no gene assigned.
- H2O + UDP-N-acetyl-D-galactosamine => UMP + N-Acetyl-D-galactosamine 1-phosphate in the cytosol. UDP-N-acetyl-D-galactosamine pyrophosphohydrolase (periplasm) (EC 3.6.1.45), no gene assigned.
- Undecaprenylphosphate + UDP-N-acetylmuramoyl-L-alanyl-D-glutamyl-L-lysyl-D-alanyl-D-alanine <=> UMP + N-acetylmuramoyl-L-alanyl-D-glutamyl-L-lysyl-D-alanyl-D-alanine-diphosphoundecaprenol in the cytosol. UDPMurAc(oyl-L-Ala-D-gamma-Glu-L-Lys-D-Ala-D-Ala):undecaprenyl- (EC 2.7.8.13), no gene assigned.
- UDP-N-acetylglucosamine + N-acetylmuramoyl-L-alanyl-D-glutamyl-L-lysyl-D-alanyl-D-alanine-diphosphoundecaprenol <=> UDP + Undecaprenyl-diphospho-N-acetylmuramoyl-(N-acetylglucosamine)-L-alanyl-D-glutamyl-L-lysyl-D-alanyl-D-alanine in the cytosol. UDP-N-acetylglucosamine-N-acetylmuramyl-(pentapeptide)pyrophosphoryl-undecaprenol N-acetylglucosamine transferase (EC 2.4.1.227), no gene assigned.
- ATP + NH3 + Undecaprenyl-diphospho-N-acetylmuramoyl-(N-acetylglucosamine)-L-alanyl-D-glutamyl-L-lysyl-D-alanyl-D-alanine => ADP + Phosphate + H+ + Undecaprenyl-diphospho-N-acetylmuramoyl-(N-acetylglucosamine)-L-alanyl-D-glutaminyl-L-lysyl-D-alanyl-D-alanine in the cytosol. Undecaprenyl-diphospho-N-acetylmuramoyl-(N-acetylglucosamine)- (EC 6.3.1.2), no gene assigned.
- H2O + N-Acetyl-D-galactosamine 1-phosphate => Phosphate + H+ + N-Acetyl-D-chondrosamine in the cytosol. N-acetyl-D-galactosamine 1-phosphatase (periplasm) (EC 3.1.3.10), no gene assigned.
- 2-Oxobutyrate + 2-Hydroxyethyl-ThPP => TPP + 2-Aceto-2-hydroxybutanoate in the cytosol. (S)-2-Aceto-2-hydroxybutanoate pyruvate-lyase (carboxylating) (EC 2.2.1.6), no gene assigned.
- TPP + D-Xylulose5-phosphate <=> Glyceraldehyde3-phosphate + 2-(1,2-Dihydroxyethyl)-TPP in the cytosol. D-xylulose-5-phosphate:thiamin diphosphate (EC 2.2.1.1, 2.2.1.3), no gene assigned.
- TPP + Sedoheptulose7-phosphate <=> ribose-5-phosphate + 2-(1,2-Dihydroxyethyl)-TPP in the cytosol. D-Sedoheptulose-7-phosphate:thiamin diphosphate (EC 2.2.1.1), no gene assigned.
- CTP + Sedoheptulose7-phosphate => CDP + Sedoheptulose 1,7-bisphosphate in the cytosol. CTP:Sedoheptulose 7-phosphate 1-phosphotransferase (EC 2.7.1.11), no gene assigned.
- CTP + N-Acylneuraminate => PPi + CMP-N-acylneuraminate in the cytosol. CTP:N-acylneuraminate cytidylyltransferase (EC 2.7.7.43), no gene assigned.
- CTP + 1,2-didodecanoyl-sn-glycerol 3-phosphate <=> PPi + CDP-1,2-didodecanoylglycerol in the cytosol. CDP-diacylglycerol synthetase (n-C12:0) (EC 2.7.7.41), no gene assigned.
- Glycerol-3-phosphate + CDP-1,2-didodecanoylglycerol <=> CMP + Phosphatidylglycerophosphate didodecanoyl in the cytosol. Phosphatidylglycerol synthase (n-C12:0) (EC 2.7.8.5), no gene assigned.
- CTP + 1,2-ditetradecanoyl-sn-glycerol 3-phosphate <=> PPi + CDP-1,2-ditetradecanoylglycerol in the cytosol. CDP-diacylglycerol synthetase (n-C14:0) (EC 2.7.7.41), no gene assigned.
- Glycerol-3-phosphate + CDP-1,2-ditetradecanoylglycerol <=> CMP + Phosphatidylglycerophosphate ditetradecanoyl in the cytosol. Phosphatidylglycerol synthase (n-C14:0) (EC 2.7.8.5), no gene assigned.
- CTP + 1,2-ditetradec-7-enoyl-sn-glycerol 3-phosphate <=> PPi + CDP-1,2-ditetradec-7-enoylglycerol in the cytosol. CDP-diacylglycerol synthetase (n-C14:1) (EC 2.7.7.41), no gene assigned.
- Glycerol-3-phosphate + CDP-1,2-ditetradec-7-enoylglycerol <=> CMP + Phosphatidylglycerophosphate ditetradec-7-enoyl in the cytosol. Phosphatidylglycerol synthase (n-C14:1) (EC 2.7.8.5), no gene assigned.
- CTP + 1,2-dihexadecanoyl-sn-glycerol 3-phosphate <=> PPi + CDP-1,2-dihexadecanoylglycerol in the cytosol. CDP-diacylglycerol synthetase (n-C16:0) (EC 2.7.7.41), no gene assigned.
- Glycerol-3-phosphate + CDP-1,2-dihexadecanoylglycerol => CMP + Phosphatidylglycerophosphate dihexadecanoyl in the cytosol. Phosphatidylglycerol synthase (n-C16:0) (EC 2.7.8.5), no gene assigned.
- CTP + 1,2-dihexadec-9-enoyl-sn-glycerol 3-phosphate <=> PPi + CDP-1,2-dihexadec-9-enoylglycerol in the cytosol. CDP-diacylglycerol synthetase (n-C16:1) (EC 2.7.7.41), no gene assigned.
- Glycerol-3-phosphate + CDP-1,2-dihexadec-9-enoylglycerol <=> CMP + Phosphatidylglycerophosphate dihexadec-9-enoyl in the cytosol. Phosphatidylglycerol synthase (n-C16:1) (EC 2.7.8.5), no gene assigned.
- CTP + 1,2-dioctadecanoyl-sn-glycerol 3-phosphate <=> PPi + CDP-1,2-dioctadecanoylglycerol in the cytosol. CDP-diacylglycerol synthetase (n-C18:0) (EC 2.7.7.41), no gene assigned.
- Glycerol-3-phosphate + CDP-1,2-dioctadecanoylglycerol <=> CMP + Phosphatidylglycerophosphate dioctadecanoyl in the cytosol. Phosphatidylglycerol synthase (n-C18:0) (EC 2.7.8.5), no gene assigned.
- CTP + 1,2-dioctadec-11-enoyl-sn-glycerol 3-phosphate <=> PPi + CDP-1,2-dioctadec-11-enoylglycerol in the cytosol. CDP-diacylglycerol synthetase (n-C18:1) (EC 2.7.7.41), no gene assigned.
- Glycerol-3-phosphate + CDP-1,2-dioctadec-11-enoylglycerol <=> CMP + Phosphatidylglycerophosphate dioctadec-11-enoyl in the cytosol. Phosphatidylglycerol synthase (n-C18:1) (EC 2.7.8.5), no gene assigned.
- CTP + flavodoxin (reduced) <=> H2O + dCTP + flavodoxin (oxidized) in the cytosol. ribonucleoside-triphosphate reductase (CTP) (flavodoxin), no gene assigned.
- NADPH + H+ + flavodoxin (oxidized) <=> NADP + flavodoxin (reduced) in the cytosol. flavodoxin reductase (NADPH) (EC 1.18.1.2), no gene assigned.
- ATP + flavodoxin (reduced) <=> H2O + dATP + flavodoxin (oxidized) in the cytosol. ribonucleoside-triphosphate reductase (ATP) (flavodoxin), no gene assigned.
- H+ + dATP + 3-Phosphoglycerate <=> dADP + 1,3-Bisphospho-D-glycerate in the cytosol. rxn90003 (EC 2.7.2.3), no gene assigned.
- H+ + 3-Phosphoglycerate + dGTP <=> 1,3-Bisphospho-D-glycerate + dGDP in the cytosol. rxn90002 (EC 2.7.2.3), no gene assigned.
- CTP + L-Cysteine + 4-phosphopantothenate => Phosphate + H+ + CDP + (R)-4'-Phosphopantothenoyl-L-cysteine in the cytosol. phosphopantothenate-cysteine ligase (EC 6.3.2.5), no gene assigned.
- CTP + 1,2-diisoheptadecanoyl-sn-glycerol 3-phosphate <=> PPi + CDP-1,2-diisoheptadecanoylglycerol in the cytosol. isoheptadecanoyl-phosphatidate cytidylyltransferase (EC 2.7.7.41), no gene assigned.
- Glycerol-3-phosphate + CDP-1,2-diisoheptadecanoylglycerol => CMP + Diisoheptadecanoylphosphatidylglycerophosphate in the cytosol. isoheptadecanoyl-CDPdiacylglycerol:sn-glycerol-3-phosphate 3-phosphatidyltransferase (EC 2.7.8.5), no gene assigned.
- CTP + 1,2-dianteisoheptadecanoyl-sn-glycerol 3-phosphate <=> PPi + CDP-1,2-dianteisoheptadecanoylglycerol in the cytosol. anteisoheptadecanoyl-phosphatidate cytidylyltransferase (EC 2.7.7.41), no gene assigned.
- Glycerol-3-phosphate + CDP-1,2-dianteisoheptadecanoylglycerol => CMP + Dianteisoheptadecanoylphosphatidylglycerophosphate in the cytosol. anteisoheptadecanoyl-CDPdiacylglycerol:sn-glycerol-3-phosphate 3-phosphatidyltransferase (EC 2.7.8.5), no gene assigned.
- CTP + 1,2-diisotetradecanoyl-sn-glycerol 3-phosphate <=> PPi + CDP-1,2-diisotetradecanoylglycerol in the cytosol. isotetradecanoyl-phosphatidate cytidylyltransferase (EC 2.7.7.41), no gene assigned.
- Glycerol-3-phosphate + CDP-1,2-diisotetradecanoylglycerol => CMP + Diisotetradecanoylphosphatidylglycerophosphate in the cytosol. isotetradecanoyl-CDPdiacylglycerol:sn-glycerol-3-phosphate 3-phosphatidyltransferase (EC 2.7.8.5), no gene assigned.
- CTP + 1,2-diisopentadecanoyl-sn-glycerol 3-phosphate <=> PPi + CDP-1,2-diisopentadecanoylglycerol in the cytosol. isopentadecanoyl-phosphatidate cytidylyltransferase (EC 2.7.7.41), no gene assigned.
- Glycerol-3-phosphate + CDP-1,2-diisopentadecanoylglycerol => CMP + Diisopentadecanoylphosphatidylglycerophosphate in the cytosol. isopentadecanoyl-CDPdiacylglycerol:sn-glycerol-3-phosphate 3-phosphatidyltransferase (EC 2.7.8.5), no gene assigned.
- CTP + 1,2-dianteisopentadecanoyl-sn-glycerol 3-phosphate <=> PPi + CDP-1,2-dianteisopentadecanoylglycerol in the cytosol. anteisopentadecanoyl-phosphatidate cytidylyltransferase (EC 2.7.7.41), no gene assigned.
- Glycerol-3-phosphate + CDP-1,2-dianteisopentadecanoylglycerol => CMP + Dianteisopentadecanoylphosphatidylglycerophosphate in the cytosol. anteisopentadecanoyl-CDPdiacylglycerol:sn-glycerol-3-phosphate 3-phosphatidyltransferase (EC 2.7.8.5), no gene assigned.
- CTP + 1,2-diisohexadecanoyl-sn-glycerol 3-phosphate <=> PPi + CDP-1,2-diisohexadecanoylglycerol in the cytosol. isohexadecanoyl-phosphatidate cytidylyltransferase (EC 2.7.7.41), no gene assigned.
- Glycerol-3-phosphate + CDP-1,2-diisohexadecanoylglycerol => CMP + Diisohexadecanoylphosphatidylglycerophosphate in the cytosol. isohexadecanoyl-CDPdiacylglycerol:sn-glycerol-3-phosphate 3-phosphatidyltransferase (EC 2.7.8.5), no gene assigned.
- D-glucose-6-phosphate <=> D-fructose-6-phosphate in the cytosol. D-Glucose-6-phosphate ketol-isomerase (EC 5.3.1.9), no gene assigned.
- D-mannose-6-phosphate <=> D-fructose-6-phosphate in the cytosol. D-Mannose-6-phosphate ketol-isomerase (EC 5.3.1.8), no gene assigned.
- H2O + cellobiose 6-phoshate => D-Glucose + D-glucose-6-phosphate in the cytosol. 6-Phospho-beta-D-glucosyl-(1,4)-D-gluxose glucohydrolase (EC 3.2.1.86), no gene assigned.
- Maltose + Maltohexaose <=> D-Glucose + Maltoheptaose in the cytosol. Amylomaltase (maltohexaose) (EC 2.4.1.25), no gene assigned.
- ATP + D-Glucose => ADP + beta-D-Glucose 6-phosphate in the cytosol. Glucokinase (EC 2.7.1.2), no gene assigned.
- H2O + Glycerophosphodiester => Alcohol + Glycerol-3-phosphate in the cytosol. Glycerophosphodiester glycerophosphohydrolase (EC 3.1.4.46), no gene assigned.
- H2O + Alcohol + R-S-S-R => 2 RSH + ROOH in the cytosol. thiol-containing-reductant:hydroperoxide oxidoreductase (EC 1.11.1.15), no gene assigned.
- 2 RSH + ROOH <=> H2O + ROH + R-S-S-R in the cytosol. thiol-containing-reductant:hydroperoxide oxidoreductase (EC 1.11.1.15), no gene assigned.
- Glycerol-3-phosphate + 0.1 Palmitoyl-CoA + 0.03 strcoa + 0.03 Myristoyl-CoA + 0.07 fa11coa + 0.17 fa12coa + 0.01 fa1coa + 0.2 fa3coa + 0.34 fa4coa + 0.05 fa6coa <=> CoA + 0.01 1ag3p_BS in the cytosol. G3POA_BS (EC 2.3.1.15), no gene assigned.
- Glycerol-3-phosphate + 0.1 Palmitoyl-CoA + 0.03 strcoa + 0.03 Myristoyl-CoA + 0.07 Iso-C17:0 CoA + 0.17 Anteiso-C17:0 CoA + 0.01 Iso-C14:0 CoA + 0.2 Iso-C15:0 CoA + 0.34 Anteiso-C15:0 CoA + 0.05 Iso-C16:0 CoA <=> CoA + 0.01 1ag3p_BS in the cytosol. glycerol-3-phosphate O-acyltransferase (EC 2.3.1.15), no gene assigned.
- Glycerol-3-phosphate + Dodecanoyl-ACP => ACP + 1-dodecanoyl-sn-glycerol 3-phosphate in the cytosol. glycerol-3-phosphate acyltransferase (C12:0) (EC 2.3.1.15), no gene assigned.
- CoA + Myristoyl-ACP <=> Myristoyl-CoA + ACP in the cytosol. tetradecanoyl-ACP:[acyl-carrier-protein] transferase (EC 2.3.1.1), no gene assigned.
- Glycerol-3-phosphate + Myristoyl-CoA => CoA + 1-tetradecanoyl-sn-glycerol 3-phosphate in the cytosol. myristoyl-glycerol-3-phosphate O-acyltransferase (EC 2.3.1.15), no gene assigned.
- Myristoyl-ACP + 1-tetradecanoyl-sn-glycerol 3-phosphate => ACP + 1,2-ditetradecanoyl-sn-glycerol 3-phosphate in the cytosol. 1-tetradecanoyl-sn-glycerol 3-phosphate O-acyltransferase (n-C14:0) (EC 2.3.1.51), no gene assigned.
- Tetradecenoyl-ACP + 1-tetradec-7-enoyl-sn-glycerol 3-phosphate <=> ACP + 1,2-ditetradec-7-enoyl-sn-glycerol 3-phosphate in the cytosol. 1-tetradec-7-enoyl-sn-glycerol 3-phosphate O-acyltransferase (n-C14:1) (EC 2.3.1.51), no gene assigned.
- Octadecenoyl-ACP + 1-octadec-11-enoyl-sn-glycerol 3-phosphate <=> ACP + 1,2-dioctadec-11-enoyl-sn-glycerol 3-phosphate in the cytosol. 1-octadec-7-enoyl-sn-glycerol 3-phosphate O-acyltransferase (n-C18:1) (EC 2.3.1.51), no gene assigned.
- Glycerol-3-phosphate + Tetradecenoyl-ACP <=> ACP + 1-tetradec-7-enoyl-sn-glycerol 3-phosphate in the cytosol. glycerol-3-phosphate acyltransferase (C14:1) (EC 2.3.1.15), no gene assigned.
- Glycerol-3-phosphate + Octadecenoyl-ACP <=> ACP + 1-octadec-11-enoyl-sn-glycerol 3-phosphate in the cytosol. glycerol-3-phosphate acyltransferase (C18:1) (EC 2.3.1.15), no gene assigned.
- H2O + 1-octadec-11-enoyl-sn-glycerol 3-phosphate => H+ + Glycerol-3-phosphate + octadecenoate in the cytosol. Lysophospholipase L1 (2-acylglycerophosphotidate, n-C18:1) (periplasm) (EC 3.1.1.5), no gene assigned.
- Glycerol-3-phosphate + Myristoyl-ACP => ACP + 1-tetradecanoyl-sn-glycerol 3-phosphate in the cytosol. glycerol-3-phosphate acyltransferase (C14:0) (EC 2.3.1.15), no gene assigned.
- H2O + 1-tetradecanoyl-sn-glycerol 3-phosphate => H+ + Glycerol-3-phosphate + Myristic acid in the cytosol. Lysophospholipase L1 (2-acylglycerophosphotidate, n-C14:0) (periplasm) (EC 3.1.1.5), no gene assigned.
- Glycerol-3-phosphate + Palmitoyl-ACP => ACP + 1-hexadecanoyl-sn-glycerol 3-phosphate in the cytosol. glycerol-3-phosphate acyltransferase (C16:0) (EC 2.3.1.15), no gene assigned.
- Palmitoyl-ACP + 1-hexadecanoyl-sn-glycerol 3-phosphate => ACP + 1,2-dihexadecanoyl-sn-glycerol 3-phosphate in the cytosol. 1-hexadecanoyl-sn-glycerol 3-phosphate O-acyltransferase (n-C16:0) (EC 2.3.1.51), no gene assigned.
- H2O + 1,2-dihexadecanoyl-sn-glycerol 3-phosphate => H+ + Palmitate + 1-hexadecanoyl-sn-glycerol 3-phosphate in the cytosol. Phospholipase A2 (phosphatidate, n-C16:0) (periplasm) (EC 3.1.1.4), no gene assigned.
- H2O + 1-hexadecanoyl-sn-glycerol 3-phosphate => H+ + Glycerol-3-phosphate + Palmitate in the cytosol. Lysophospholipase L1 (2-acylglycerophosphotidate, n-C16:0) (periplasm) (EC 3.1.1.5), no gene assigned.
- Glycerol-3-phosphate + Hexadecenoyl-ACP => ACP + 1-hexadec-9-enoyl-sn-glycerol 3-phosphate in the cytosol. glycerol-3-phosphate acyltransferase (C16:1) (EC 2.3.1.15), no gene assigned.
- Hexadecenoyl-ACP + 1-hexadec-9-enoyl-sn-glycerol 3-phosphate => ACP + 1,2-dihexadec-9-enoyl-sn-glycerol 3-phosphate in the cytosol. 1-hexadec-7-enoyl-sn-glycerol 3-phosphate O-acyltransferase (n-C16:1) (EC 2.3.1.51), no gene assigned.
- H2O + 1,2-dihexadec-9-enoyl-sn-glycerol 3-phosphate => H+ + hexadecenoate + 1-hexadec-9-enoyl-sn-glycerol 3-phosphate in the cytosol. Phospholipase A2 (phosphatidate, n-C16:1) (periplasm) (EC 3.1.1.4), no gene assigned.
- ATP + CoA + H+ + hexadecenoate => PPi + AMP + Hexadecenoyl-CoA in the cytosol. fatty-acid-CoA ligase (hexadecenoate transport via vectoral Co-A coupling) (EC 6.2.1.3), no gene assigned.
- H2O + 1-hexadec-9-enoyl-sn-glycerol 3-phosphate => H+ + Glycerol-3-phosphate + hexadecenoate in the cytosol. Lysophospholipase L1 (2-acylglycerophosphotidate, n-C16:1) (periplasm) (EC 3.1.1.5), no gene assigned.
- Glycerol-3-phosphate + Octadecanoyl-ACP => ACP + 1-octadecanoyl-sn-glycerol 3-phosphate in the cytosol. glycerol-3-phosphate acyltransferase (C18:0) (EC 2.3.1.15), no gene assigned.
- Octadecanoyl-ACP + 1-octadecanoyl-sn-glycerol 3-phosphate => ACP + 1,2-dioctadecanoyl-sn-glycerol 3-phosphate in the cytosol. 1-octadecanoyl-sn-glycerol 3-phosphate O-acyltransferase (n-C18:0) (EC 2.3.1.51), no gene assigned.
- H2O + 1,2-dioctadecanoyl-sn-glycerol 3-phosphate => H+ + ocdca + 1-octadecanoyl-sn-glycerol 3-phosphate in the cytosol. Phospholipase A2 (phosphatidate, n-C18:0) (periplasm) (EC 3.1.1.4), no gene assigned.
- ATP + CoA + H+ + ocdca => PPi + AMP + strcoa in the cytosol. fatty-acid-CoA ligase (octadecanoate transport via vectoral Co-A coupling) (EC 6.2.1.3), no gene assigned.
- strcoa + 1-octadecanoyl-sn-glycerol 3-phosphate => CoA + 1,2-dioctadecanoyl-sn-glycerol 3-phosphate in the cytosol. stearoyl-1-acylglycerol-3-phosphate O-acyltransferase (EC 2.3.1.51), no gene assigned.
- H2O + phosphatidylethanolamine dioctadecanoyl <=> 3 H+ + ocdca + L-2-Lysophosphatidylethanolamine in the cytosol. Phospholipase A2 (phosphatidylethanolamine, n-C18:0) (periplasm) (EC 3.1.1.4), no gene assigned.
- H2O + H+ + L-2-Lysophosphatidylethanolamine => Glycerophosphoethanolamine + ocdca in the cytosol. Lysophospholipase L1 (2-acylglycerophosphoethanolamine, n-C18:0) (periplasm) (EC 3.1.1.5), no gene assigned.
- H2O + L-2-Lysophosphatidylethanolamine => H+ + Glycerophosphoethanolamine + octadecenoate in the cytosol. Lysophospholipase L1 (2-acylglycerophosphoethanolamine, n-C18:1) (periplasm) (EC 3.1.1.5), no gene assigned.
- ATP + CoA + H+ + octadecenoate => PPi + AMP + Octadecenoyl-CoA in the cytosol. fatty-acid-CoA ligase (octadecenoate transport via vectoral Co-A coupling) (EC 6.2.1.3), no gene assigned.
- H2O + 1-octadecanoyl-sn-glycerol 3-phosphate => H+ + Glycerol-3-phosphate + ocdca in the cytosol. Lysophospholipase L1 (2-acylglycerophosphotidate, n-C18:0) (periplasm) (EC 3.1.1.5), no gene assigned.
- Glycerol-3-phosphate + Palmitoyl-CoA => CoA + 1-hexadecanoyl-sn-glycerol 3-phosphate in the cytosol. palmitoyl-glycerol-3-phosphate O-acyltransferase (EC 2.3.1.15), no gene assigned.
- Palmitoyl-CoA + 1-hexadecanoyl-sn-glycerol 3-phosphate => CoA + 1,2-dihexadecanoyl-sn-glycerol 3-phosphate in the cytosol. palmitoyl-1-acylglycerol-3-phosphate O-acyltransferase (EC 2.3.1.51), no gene assigned.
- Glycerol-3-phosphate + fa11coa => CoA + 1-isoheptadecanoyl-sn-glycerol 3-phosphate in the cytosol. isoheptadecanoyl-glycerol-3-phosphate O-acyltransferase (EC 2.3.1.15), no gene assigned.
- fa11coa + 1-isoheptadecanoyl-sn-glycerol 3-phosphate => CoA + 1,2-diisoheptadecanoyl-sn-glycerol 3-phosphate in the cytosol. isoheptadecanoyl-1-acylglycerol-3-phosphate O-acyltransferase (EC 2.3.1.51), no gene assigned.
- Glycerol-3-phosphate + fa12coa => CoA + 1-anteisoheptadecanoyl-sn-glycerol 3-phosphate in the cytosol. anteisoheptadecanoyl-glycerol-3-phosphate O-acyltransferase (EC 2.3.1.15), no gene assigned.
- fa12coa + 1-anteisoheptadecanoyl-sn-glycerol 3-phosphate => CoA + 1,2-dianteisoheptadecanoyl-sn-glycerol 3-phosphate in the cytosol. anteisoheptadecanoyl-1-acylglycerol-3-phosphate O-acyltransferase (EC 2.3.1.51), no gene assigned.
- Glycerol-3-phosphate + fa1coa => CoA + 1-isotetradecanoyl-sn-glycerol 3-phosphate in the cytosol. isotetradecanoyl-glycerol-3-phosphate O-acyltransferase (EC 2.3.1.15), no gene assigned.
- fa1coa + 1-isotetradecanoyl-sn-glycerol 3-phosphate => CoA + 1,2-diisotetradecanoyl-sn-glycerol 3-phosphate in the cytosol. isotetradecanoyl-1-acylglycerol-3-phosphate O-acyltransferase (EC 2.3.1.51), no gene assigned.
- Glycerol-3-phosphate + fa3coa => CoA + 1-isopentadecanoyl-sn-glycerol 3-phosphate in the cytosol. isopentadecanoyl-glycerol-3-phosphate O-acyltransferase (EC 2.3.1.15), no gene assigned.
- fa3coa + 1-isopentadecanoyl-sn-glycerol 3-phosphate => CoA + 1,2-diisopentadecanoyl-sn-glycerol 3-phosphate in the cytosol. isopentadecanoyl-1-acylglycerol-3-phosphate O-acyltransferase (EC 2.3.1.51), no gene assigned.
- Glycerol-3-phosphate + fa4coa => CoA + 1-anteisopentadecanoyl-sn-glycerol 3-phosphate in the cytosol. anteisopentadecanoyl-glycerol-3-phosphate O-acyltransferase (EC 2.3.1.15), no gene assigned.